Phospholipid Biosynthesis CL(15:0cycw5/19:0cycw7/16:1(9Z)/19:0cycw7) (SMP0001208, PW001192)

Organism: Escherichia coli
Category: Metabolite Pathway / Metabolic

Reactions:
1. Dihydroxyacetone phosphate + Hydrogen Ion + NADPH => NADP + Glycerol 3-phosphate; catalysed by glycerol-3-phosphate dehydrogenase (aerobic) (gpsA); EC 1.1.1.94
2. Acyl carrier protein (acpP) + Glycerol 3-phosphate => Acyl carrier protein (acpP) + LPA(18:1(9Z)/0:0); catalysed by Glycerol-3-phosphate acyltransferase (plsB)
3. LPA(18:1(9Z)/0:0) + Stearoyl-CoA => Coenzyme A + DG(19:1(9Z)/18:1(9Z)/0:0); catalysed by 1-acyl-sn-glycerol-3-phosphate acyltransferase (plsC)
4. Acyl carrier protein (acpP) + LPA(18:1(9Z)/0:0) => Acyl carrier protein (acpP) + DG(19:1(9Z)/18:1(9Z)/0:0); catalysed by 1-acyl-sn-glycerol-3-phosphate acyltransferase (plsC)
5. Octadecenoyl-CoA (N-C18:1CoA) + Glycerol 3-phosphate => Coenzyme A + LPA(18:1(9Z)/0:0); catalysed by Glycerol-3-phosphate acyltransferase (plsB)
6. CDP-DG(19:1(9Z)/18:1(9Z)) + Glycerol 3-phosphate => Cytidine monophosphate + Hydrogen Ion + PGP(18:1(9Z)/18:1(9Z)); catalysed by CDP-diacylglycerol--glycerol-3-phosphate 3-phosphatidyltransferase (pgsA)
7. Water + PGP(16:0/16:0) => PG(15:0/16:1) + Phosphate; catalysed by phosphatidylglycerophosphatase (pgpB, pgpA)
8. Cytidine triphosphate + Hydrogen Ion + DG(16:1(9Z)/19:0cycv8c/0:0) => CDP-DG(16:1(9Z)/19:0cycv8c) + Pyrophosphate; catalysed by Phosphatidate cytidylyltransferase (cdsA)
9. CDP-DG(19:1(9Z)/18:1(9Z)) + L-Serine => Cytidine monophosphate + Hydrogen Ion + PS(19:iso/18:1(9Z)); catalysed by CDP-diacylglycerol--serine O-phosphatidyltransferase (pssA)
10. Hydrogen Ion + PS(19:iso/19:iso) => PE(19:iso/19:iso) + Carbon dioxide; catalysed by cardiolipin synthase c (clsC)
11. PG(15:0/16:1) + PE(19:iso/19:iso) => Ethanolamine + CL(15:0cyclo/19:0cycv8c/16:1(9Z)/19:0cycv8c); catalysed by cardiolipin synthase c (clsC)

Linked pathways:
glycolysis and pyruvate dehydrogenase (SMP00807)

Proteins:
1-acyl-sn-glycerol-3-phosphate acyltransferase (plsC, P26647); Glycerol-3-phosphate dehydrogenase [NAD(P)+] (gpsA, P0A6S7); Phosphatidylglycerophosphatase A (pgpA, P18200); CDP-diacylglycerol--serine O-phosphatidyltransferase (pssA, P23830); Acyl carrier protein (acpP, P0A6A8); Glycerol-3-phosphate acyltransferase (plsB, P0A7A7); CDP-diacylglycerol--glycerol-3-phosphate 3-phosphatidyltransferase (pgsA, P0ABF8); cardiolipin synthase c (clsC, P75919); Phosphatidate cytidylyltransferase (cdsA, P0ABG1); Phosphatidylglycerophosphatase B (pgpB, P0A924)

Metabolites:
CDP-DG(16:1(9Z)/19:0cycv8c); CDP-DG(19:1(9Z)/18:1(9Z)); CL(15:0cyclo/19:0cycv8c/16:1(9Z)/19:0cycv8c); Carbon dioxide; Coenzyme A; Cytidine monophosphate; Cytidine triphosphate; DG(16:1(9Z)/19:0cycv8c/0:0); DG(19:1(9Z)/18:1(9Z)/0:0); Dihydroxyacetone phosphate; Ethanolamine; Glycerol 3-phosphate; Hydrogen Ion; L-Serine; LPA(18:1(9Z)/0:0); NADP; NADPH; Octadecenoyl-CoA (N-C18:1CoA); PE(19:iso/19:iso); PG(15:0/16:1); PGP(16:0/16:0); PGP(18:1(9Z)/18:1(9Z)); PS(19:iso/18:1(9Z)); PS(19:iso/19:iso); Phosphate; Pyrophosphate; Stearoyl-CoA; Water

Description:
Phospholipids are membrane components in E. coli. The major phospholipids of E. coli are phosphatidylethanolamine, phosphatidylglycerol, and cardiolipin. All phospholipids contain sn-glycerol-3-phosphate esterified with fatty acids at the sn-1 and sn-2 positions. The reaction starts from a glycerone phosphate (dihydroxyacetone phosphate) produced in glycolysis. The glycerone phosphate is transformed into an sn-glycerol 3-phosphate (glycerol 3 phosphate) by NADPH-driven glycerol-3-phosphate dehydrogenase. sn-Glycerol 3-phosphate is transformed to a 1-acyl-sn-glycerol 3-phosphate (lysophosphatidic acid). This can be achieved by an sn-glycerol-3-phosphate acyltransferase that interacts either with a long-chain acyl-CoA or with an acyl-[acp]. The 1-acyl-sn-glycerol 3-phosphate is transformed into a 1,2-diacyl-sn-glycerol 3-phosphate (phosphatidic acid) through a 1-acylglycerol-3-phosphate O-acyltransferase. This compound is then converted into a CPD-diacylglycerol through a CTP phosphatidate cytididyltransferase. CPD-diacylglycerol can be transformed either into an L-1-phosphatidylserine or an L-1-phosphatidylglycerol-phosphate through a phosphatidylserine synthase or a phosphatidylglycerophosphate synthase, respectively. The L-1-phosphatidylserine transforms into L-1-phosphatidylethanolamine through a phosphatidylserine decarboxylase. On the other hand, L-1-phosphatidylglycerol-phosphate gets transformed into an L-1-phosphatidyl-glycerol through a phosphatidylglycerophosphatase. These 2 products combine to produce a cardiolipin and an ethanolamine. The L-1 phosphatidyl-glycerol can also interact with cardiolipin synthase resulting in a glycerol and a cardiolipin.

References:
PMID 26443744, PMID 8041620, PMID 9278503, PMID 16738553, PMID 10074094, PMID 6251087, PMID 6997313, PMID 1557036, PMID 2995358, PMID 2002065, PMID 9205837, PMID 3042771, PMID 7610040, PMID 3003065, PMID 8195097, PMID 9097040, PMID 2846511, PMID 8940025